One subsystem of blankName (saracardoso/Metabolic_Models), a genome-scale metabolic model of Homo sapiens: 572 reactions and 55 genes (part 4 of 4).

424. efflux of cerivastatin-M24 into bile
   ATP [cytosol] + H2O [cytosol] + cerivastatin-M24 [cytosol] → ADP [cytosol] + H+ [cytosol] + Pi [cytosol] + cerivastatin-M24 [extracellular]
   Genes: ABCG2 Closed in the default model.

425. exit of cerivastatin-M24 into hepatic vein
   cerivastatin-M24 [cytosol] → cerivastatin-M24 [extracellular]
   Evidence: PMID 10976657 Closed in the default model.

426. exit of cerivastatin-M1 into hepatic vein
   cerivastatin-M1 [cytosol] → cerivastatin-M1 [extracellular]
   Evidence: PMID 10976657 Closed in the default model.

427. demethylation of cerivastatin-M23 to M24 in hepatocytes, EC 1.14.14.1, 1.14.13.-
   2 H+ + NADPH + O2 + SAH + cerivastatin-M23 → H2O2 + NADP+ + SAM + cerivastatin-M24  (endoplasmic reticulum)
   Genes: CYP2C8 or CYP3A4
   Evidence: PMID 10976657, 12433802, 9172950, 10976657, 20739906, 9804052, 11129127 Closed in the default model.

428. cerivastatin uptake by hepatocytes by active transport
   ATP [cytosol] + H2O [cytosol] + cerivastatin [extracellular] → ADP [cytosol] + H+ [cytosol] + Pi [cytosol] + cerivastatin [cytosol]
   Evidence: PMID 10976657 Closed in the default model.

429. efflux of cerivastatin by P-gp or BCRP from the enterocytes into lumen, EC 3.6.3.44
   ATP [cytosol] + H2O [cytosol] + cerivastatin [cytosol] → ADP [cytosol] + H+ [cytosol] + Pi [cytosol] + cerivastatin [extracellular]
   Genes: ABCB1 or ABCG2
   Evidence: PMID 20103563 Closed in the default model.

430. cerivastatin uptake by enterocytes
   cerivastatin [extracellular] → cerivastatin [cytosol]
   Evidence: PMID 10976657 Closed in the default model.

431. CRVSitr
   cerivastatin [cytosol] → cerivastatin [endoplasmic reticulum] Closed in the default model.

432. demethylation of cerivastatin to M1 in hepatocytes, EC 1.14.14.1, 1.14.13.-
   2 H+ + NADPH + O2 + SAH + cerivastatin → H2O2 + NADP+ + SAM + cerivastatin-M1  (endoplasmic reticulum)
   Genes: CYP2C8 or CYP3A4
   Evidence: PMID 12433802, 9172950, 10976657, 20739906, 9804052, 11129127 Closed in the default model.

433. glucuronidation of cerivastatin-M1, EC 2.4.1.17
   UDP-glucuronate + cerivastatin-M1 → H+ + UDP + cerivastatin-M1-glucuronide  (endoplasmic reticulum)
   Genes: UGT1A1 or UGT1A3
   Evidence: PMID 9172950, 11950779, 15801541

434. beta-glucuronidase of cerivastatin-M1-glucuronide to M1 form, EC 3.2.1.31
   H2O + cerivastatin-M1-glucuronide → glucuronate + cerivastatin-M1  (endoplasmic reticulum)
   Genes: GUSB
   Evidence: PMID 9172950, 11950779, 15801541

435. spontaneous conversion of glucuronide to cerivastatin-M22 in hepatocytes
   SAM + cerivastatin-M1-glucuronide → glucuronate + H+ + SAH + cerivastatin-M22  (endoplasmic reticulum)
   Evidence: PMID 9172950, 11950779, 15801541 Closed in the default model.

436. CRVSM22itr
   cerivastatin-M22 [endoplasmic reticulum] → cerivastatin-M22 [cytosol] Closed in the default model.

437. de-lactonization of cerivastatin-M22 to cerivastatin-M1 in hepatocytes
   H+ + H2O + SAH + cerivastatin-M22 → SAM + cerivastatin-M1  (cytosol)
   Evidence: PMID 9172950, 11950779, 15801541 Closed in the default model.

438. efflux of cerivastatin-M1 into bile
   ATP [cytosol] + H2O [cytosol] + cerivastatin-M1 [cytosol] → ADP [cytosol] + H+ [cytosol] + Pi [cytosol] + cerivastatin-M1 [extracellular]
   Genes: ABCG2 Closed in the default model.

439. hydroxylation of cerivastatin to M23 in hepatocytes, EC 1.14.14.1
   H+ + NADPH + O2 + cerivastatin → H2O + NADP+ + cerivastatin-M23  (endoplasmic reticulum)
   Genes: CYP2C8
   Evidence: PMID 12433802, 9172950, 10976657, 20739906, 9804052, 11129127 Closed in the default model.

440. glucuronidation of cerivastatin-M23, EC 2.4.1.17
   UDP-glucuronate + cerivastatin-M23 → H+ + UDP + cerivastatin-M23-glucuronide  (endoplasmic reticulum)
   Genes: UGT1A1 or UGT1A3
   Evidence: PMID 9172950, 11950779, 15801541

441. beta-glucuronidase of cerivastatin-M23-glucuronide to M23 form, EC 3.2.1.31
   H2O + cerivastatin-M23-glucuronide → glucuronate + cerivastatin-M23  (endoplasmic reticulum)
   Genes: GUSB
   Evidence: PMID 9172950, 11950779, 15801541

442. spontaneous conversion of glucuronide to cerivastatin-M31 in hepatocytes
   SAM + cerivastatin-M23-glucuronide → glucuronate + H+ + SAH + cerivastatin-M31  (endoplasmic reticulum)
   Evidence: PMID 9172950, 11950779, 15801541 Closed in the default model.

443. cerivastatin uptake by hepatocytes
   HCO3- [cytosol] + cerivastatin [extracellular] → HCO3- [extracellular] + cerivastatin [cytosol]
   Genes: SLCO1B1 Closed in the default model.

444. uptake of cyclosporine by the enterocytes
   cyclosporine [extracellular] → cyclosporine [cytosol]
   Evidence: PMID 1540489 Closed in the default model.

445. efflux of cyclosporine by P-gp from the enterocytes into lumen, EC 3.6.3.44
   ATP [cytosol] + H2O [cytosol] + cyclosporine [cytosol] → ADP [cytosol] + H+ [cytosol] + Pi [cytosol] + cyclosporine [extracellular]
   Genes: ABCB1
   Evidence: PMID 20103563 Closed in the default model.

446. CSAitr
   cyclosporine [cytosol] → cyclosporine [endoplasmic reticulum] Closed in the default model.

447. formation of deoxy-fluvastatin-dinor, EC 1.3.3.6, 4.2.1.17, 1.1.1.35, 2.3.1.16
   CoA + H2O + NAD+ + fluvastatin → acetyl-CoA + H+ + H2O2 + NADH + deoxy-fluvastatin-dinor  (peroxisome)
   Genes: ACAA1 or EHHADH or HSD17B4 or ACOX1
   Evidence: PMID 9804052, 8104114 Closed in the default model.

448. oxidation of fluvastatin to N-desisopropyl-fluvastatin in hepatocytes, EC 1.14.13.-
   4 H+ + NADPH + O2 + 3 SAH + fluvastatin → H2O2 + NADP+ + 3 SAM + N-desisopropyl-fluvastatin  (endoplasmic reticulum)
   Genes: CYP2C9
   Evidence: PMID 10064574, 11368292, 8104114, 9804052 Closed in the default model.

449. excretion of dehydro-gliclazide into bile
   ATP [cytosol] + H2O [cytosol] + dehydro-gliclazide [cytosol] → ADP [cytosol] + H+ [cytosol] + Pi [cytosol] + dehydro-gliclazide [extracellular]
   Evidence: PMID 1794262 Closed in the default model.

450. dehydrogenation of gliclazide to dehydro-gliclazide in hepatocytes
   NADP+ + Gliclazide → H+ + NADPH + dehydro-gliclazide  (cytosol)
   Evidence: PMID 8825191 Closed in the default model.

451. excretion of dehydro-gliclazide into hepatic vein
   dehydro-gliclazide [cytosol] → dehydro-gliclazide [extracellular]
   Evidence: PMID 8825191 Closed in the default model.

452. oxidation of pravastatin to desacyl pravastatin in hepatocytes, EC 1.14.13.-
   6 H+ + NADPH + 5 SAH + pravastatin → 2 H2O + NADP+ + 5 SAM + desacyl dehydro-pravastatin  (endoplasmic reticulum)
   Genes: CYP3A4
   Evidence: PMID 9929499, 1680649, 9804052, 11192474

453. DSPVSitr
   desacyl dehydro-pravastatin [endoplasmic reticulum] ⇌ desacyl dehydro-pravastatin [cytosol]

454. efflux of desacyl dehydro-pravastatin into bile
   ATP [cytosol] + H2O [cytosol] + desacyl dehydro-pravastatin [cytosol] → ADP [cytosol] + H+ [cytosol] + Pi [cytosol] + desacyl dehydro-pravastatin [extracellular]
   Genes: ABCC2 or ABCB11 or ABCG2
   Evidence: PMID 16714062, 17177112 Closed in the default model.

455. exit of desacyl dehydro-pravastatin into hepatic vein
   desacyl dehydro-pravastatin [cytosol] ⇌ desacyl dehydro-pravastatin [extracellular]
   Evidence: PMID 1680649, 11192473, 9804052, 16714062, 18563955

456. formation of epoxy derivative of tacrolimus in hepatocytes
   3 H+ + O2 + 3 SAH + Tacrolimus → 3 SAM + 31-O-Desmethyl,19-Hydroxy,37, 39-Epoxy-tacrolimus  (endoplasmic reticulum)
   Evidence: PMID 12190331, 7536652, 17965516, 16501005 Closed in the default model.

457. glucuronidation of fluvastatin
   UDP-glucuronate + fluvastatin → H+ + UDP + fluvstatin-glucuronide  (endoplasmic reticulum)
   Evidence: PMID 15801541, 11950779, 8104114 Closed in the default model.

458. spontaneous conversion of glucuronide to trans-lactone-fluvastatin in hepatocytes
   fluvstatin-glucuronide → glucuronate + trans-lactone-fluvastatin  (endoplasmic reticulum)
   Evidence: PMID 15801541, 11950779, 8104114 Closed in the default model.

459. hydrolysis of lactone to fluvastatin in hepatocytes
   H2O + trans-lactone-fluvastatin → fluvastatin  (endoplasmic reticulum)
   Evidence: PMID 15801541, 11950779, 8104114 Closed in the default model.

460. TLACFVSitr
   trans-lactone-fluvastatin [endoplasmic reticulum] → trans-lactone-fluvastatin [cytosol] Closed in the default model.

461. exit of trans-lactone-fluvastatin into hepatic vein for excretion in urine
   trans-lactone-fluvastatin [cytosol] → trans-lactone-fluvastatin [extracellular]
   Evidence: PMID 8104114, 11368292 Closed in the default model.

462. efflux of fluvastatin into bile for excretion into faeces
   ATP [cytosol] + H2O [cytosol] + fluvastatin [cytosol] → ADP [cytosol] + H+ [cytosol] + Pi [cytosol] + fluvastatin [extracellular] Closed in the default model.

463. uptake of fluvastatin by enterocytes
   HCO3- [cytosol] + fluvastatin [extracellular] → HCO3- [extracellular] + fluvastatin [cytosol]
   Genes: SLCO2B1 Closed in the default model.

464. efflux of fluvastatin from enterocytes into portal blood
   fluvastatin [cytosol] → fluvastatin [extracellular]
   Evidence: PMID 11368292 Closed in the default model.

465. threo isomer formation of fluvastatin
   fluvastatin → threo-isomer of fluvastain  (cytosol)
   Evidence: PMID 8104114 Closed in the default model.

466. exit of threo-isomer of fluvastain into hepatic vein for excretion in urine
   threo-isomer of fluvastain [cytosol] → threo-isomer of fluvastain [extracellular]
   Evidence: PMID 8104114, 11368292 Closed in the default model.

467. FVSitx
   fluvastatin [cytosol] → fluvastatin [peroxisome] Closed in the default model.

468. FVSCOAhc
   ATP + CoA + fluvastatin → AMP + PPi + fluvastatin-CoA form  (cytosol) Closed in the default model.

469. FVSCOAitx
   fluvastatin-CoA form [cytosol] → fluvastatin-CoA form [peroxisome] Closed in the default model.

470. beta oxidation (4 cycles) & CYP oxidation of fluvastatin-CoA to des-isoproylpropionic-acid-fluvastatin-CoA in hepatocytes, EC 1.3.3.6, 4.2.1.17, 1.1.1.35, 2.3.1.16, 1.14.13.-
   4 CoA + 2 H2O + 4 NAD+ + NADPH + 2 O2 + fluvastatin-CoA form → 4 acetyl-CoA + 3 H+ + 2 H2O2 + 4 NADH + NADP+ + des-isoproylpropionic-acid-fluvastatin-CoA  (peroxisome)
   Genes: ACAA1 or EHHADH or HSD17B4 or CYP2C9 or ACOX1
   Evidence: PMID 9804052, 8104114 Closed in the default model.

471. PROFVSCOAitx
   des-isoproylpropionic-acid-fluvastatin-CoA [peroxisome] → des-isoproylpropionic-acid-fluvastatin-CoA [cytosol] Closed in the default model.

472. thioesterase/ hydrolase for release of des-isoproylpropionic-acid-fluvastatin in hepatocytes
   H2O + 2 SAM + des-isoproylpropionic-acid-fluvastatin-CoA → CoA + 2 H+ + 2 SAH + des-isoproylpropionic-acid-fluvastatin  (cytosol)
   Evidence: PMID 9804052, 8104114 Closed in the default model.

473. exit of des-isoproylpropionic-acid-fluvastatin into hepatic vein
   des-isoproylpropionic-acid-fluvastatin [cytosol] → des-isoproylpropionic-acid-fluvastatin [extracellular]
   Evidence: PMID 8104114, 11368292 Closed in the default model.

474. FVSitr
   fluvastatin [cytosol] → fluvastatin [endoplasmic reticulum] Closed in the default model.

475. excretion of gliclazide into bile
   ATP [cytosol] + H2O [cytosol] + Gliclazide [cytosol] → ADP [cytosol] + H+ [cytosol] + Pi [cytosol] + Gliclazide [extracellular]
   Evidence: PMID 1794262 Closed in the default model.

476. uptake of gliclazide into enterocytes
   Gliclazide [extracellular] → Gliclazide [cytosol]
   Evidence: PMID 18844675, 1794262 Closed in the default model.

477. GLZitr
   Gliclazide [cytosol] → Gliclazide [endoplasmic reticulum] Closed in the default model.

478. oxidation of gliclazide to methyl-hydroxy-gliclazide in hepatocytes, EC 1.14.13.-, 1.14.14.1
   H+ + NADPH + O2 + Gliclazide → H2O + NADP+ + Methyl-hydroxy-gliclazide  (endoplasmic reticulum)
   Genes: CYP2C18 or CYP2C9 or CYP2C19
   Evidence: PMID 18204476, 1794262, 17517049, 8825191, 3984386 Closed in the default model.

479. MHGLZitr
   Methyl-hydroxy-gliclazide [endoplasmic reticulum] → Methyl-hydroxy-gliclazide [cytosol] Closed in the default model.

480. excretion of Methyl-hydroxy-gliclazide into bile
   ATP [cytosol] + H2O [cytosol] + Methyl-hydroxy-gliclazide [cytosol] → ADP [cytosol] + H+ [cytosol] + Pi [cytosol] + Methyl-hydroxy-gliclazide [extracellular]
   Evidence: PMID 1794262 Closed in the default model.

481. excretion of Methyl-hydroxy-gliclazide into hepatic vein
   Methyl-hydroxy-gliclazide [cytosol] → Methyl-hydroxy-gliclazide [extracellular]
   Evidence: PMID 8825191 Closed in the default model.

482. oxidation of losartan to active metabolite EXP3174 (M6) in hepatocytes, EC 1.14.13.-
   O2 + Losartan → H+ + H2O + Losartan-E3174/ losartan-M6  (endoplasmic reticulum)
   Genes: CYP2C9 or CYP3A4
   Evidence: PMID 16029066, 7736913, 1352222, 8529329, 7736926, 11408373 Closed in the default model.

483. glucuronidation of losartan-M6 to losartan-M4 in hepatocytes
   UDP-glucuronate + Losartan-E3174/ losartan-M6 → UDP + Losartan-M4 (glucuronide derivative)  (endoplasmic reticulum)
   Evidence: PMID 16029066, 1352222, 18378273 Closed in the default model.

484. LST4EXPitr
   Losartan-E3174/ losartan-M6 [endoplasmic reticulum] → Losartan-E3174/ losartan-M6 [cytosol] Closed in the default model.

485. uptake of Losartan-E3174 into hepatocytes
   chloride [cytosol] + Losartan-E3174/ losartan-M6 [extracellular] → chloride [extracellular] + Losartan-E3174/ losartan-M6 [cytosol]
   Evidence: PMID 12024214 Closed in the default model.

486. efflux of Torasemide-M1 into hepatic vein
   chloride [extracellular] + Torasemide-M1 [cytosol] → chloride [cytosol] + Torasemide-M1 [extracellular]
   Evidence: PMID 9474471 Closed in the default model.

487. uptake of Losartan-N2-glucuronide / Losartan-M7 into hepatocytes
   chloride [cytosol] + Losartan-N2-glucuronide / Losartan-M7 [extracellular] → chloride [extracellular] + Losartan-N2-glucuronide / Losartan-M7 [cytosol]
   Evidence: PMID 12024214 Closed in the default model.

488. efflux of Torasemide-M3 into hepatic vein
   chloride [extracellular] + Torasemide-M3 [cytosol] → chloride [cytosol] + Torasemide-M3 [extracellular]
   Evidence: PMID 9474471 Closed in the default model.

489. uptake of losartan via antiport into enterocytes
   chloride [cytosol] + Losartan [extracellular] → chloride [extracellular] + Losartan [cytosol]
   Evidence: PMID 12024214 Closed in the default model.

490. efflux of Torasemide-M5 into hepatic vein
   chloride [extracellular] + Torasemide-M5 [cytosol] → chloride [cytosol] + Torasemide-M5 [extracellular]
   Evidence: PMID 9474471 Closed in the default model.

491. efflux of Torasemide into hepatic vein
   chloride [extracellular] + Torasemide [cytosol] → chloride [cytosol] + Torasemide [extracellular]
   Evidence: PMID 9474471 Closed in the default model.

492. uptake of torasemide into enterocytes via antiport
   HCO3- [cytosol] + Torasemide [extracellular] → HCO3- [extracellular] + Torasemide [cytosol] Closed in the default model.

493. TMDitr
   Torasemide [cytosol] → Torasemide [endoplasmic reticulum] Closed in the default model.

494. tolyl methylhydroxylation of torasemide in hepatocytes, EC 1.14.13.-
   H+ + NADPH + O2 + Torasemide → H2O + NADP+ + Torasemide-M1  (endoplasmic reticulum)
   Genes: CYP2C9
   Evidence: PMID 7891318, 9474471, 15592327, 16969365, 19442083 Closed in the default model.

495. oxidation of torasemide-M1 to M5 in hepatocytes, EC 1.14.13.-
   O2 + Torasemide-M1 → H+ + H2O + Torasemide-M5  (endoplasmic reticulum)
   Genes: CYP2C9
   Evidence: PMID 7891318, 9474471, 15592327, 16969365, 19442083 Closed in the default model.

496. TMDM1itr
   Torasemide-M1 [endoplasmic reticulum] → Torasemide-M1 [cytosol] Closed in the default model.

497. hydroxylation of torasemide to torasemide-M3 in hepatocytes
   H+ + NADPH + O2 + Torasemide → H2O + NADP+ + Torasemide-M3  (endoplasmic reticulum)
   Evidence: PMID 7891318, 9474471, 15592327, 16969365, 19442083 Closed in the default model.

498. uptake of torasemide into hepatocytes via OAT1
   AKG [cytosol] + Na+ [extracellular] + Torasemide [extracellular] → AKG [extracellular] + Na+ [cytosol] + Torasemide [cytosol]
   Genes: SLC22A6
   Evidence: PMID 15039295, 16934049, 15592327, 10919840 Closed in the default model.

499. uptake of torasemide into enterocytes via diffusion
   Torasemide [extracellular] → Torasemide [cytosol] Closed in the default model.

500. efflux of losartan by P-gp from the enterocytes into lumen, EC 3.6.3.44
   ATP [cytosol] + H2O [cytosol] + Losartan [cytosol] → ADP [cytosol] + H+ [cytosol] + Pi [cytosol] + Losartan [extracellular]
   Genes: ABCB1
   Evidence: PMID 20103563 Closed in the default model.

501. uptake of losartan via diffusion into enterocytes
   Losartan [extracellular] → Losartan [cytosol]
   Evidence: PMID 10725273, 18824524 Closed in the default model.

502. LSTNitr
   Losartan [cytosol] → Losartan [endoplasmic reticulum] Closed in the default model.

503. formation of losartan-N1-glucuronide in hepatocytes, EC 2.4.1.17
   UDP-glucuronate + Losartan → UDP + Losartan-N1-glucuronide  (endoplasmic reticulum)
   Genes: UGT1A10
   Evidence: PMID 18378273 Closed in the default model.

504. oxidation of losartan to Losartan-M1 in hepatocytes, EC 1.14.13.-
   H+ + NADPH + O2 + Losartan → H2O + NADP+ + Losartan-M1  (endoplasmic reticulum)
   Genes: CYP2C9 or CYP3A4
   Evidence: PMID 16029066, 1352222, 18378273 Closed in the default model.

505. oxidation of losartan to Losartan-M2 in hepatocytes, EC 1.14.13.-
   H+ + NADPH + O2 + Losartan → H2O + NADP+ + Losartan-M2  (endoplasmic reticulum)
   Genes: CYP2C9 or CYP3A4
   Evidence: PMID 16029066, 1352222, 18378273 Closed in the default model.

506. oxidation of losartan to Losartan-M5 in hepatocytes, EC 1.14.13.-
   H+ + NADPH + O2 + Losartan → H2O + NADP+ + Losartan-M5  (endoplasmic reticulum)
   Genes: CYP2C9 or CYP3A4
   Evidence: PMID 16029066, 1352222, 18378273 Closed in the default model.

507. glucuronidation of losartan to losartan-M7/Losartan-N2-glucuronide in hepatocytes, EC 2.4.1.17
   UDP-glucuronate + Losartan → UDP + Losartan-N2-glucuronide / Losartan-M7  (endoplasmic reticulum)
   Genes: UGT2B7 or UGT2B17 or UGT1A9 or UGT1A1 or UGT1A8 or UGT1A10 or UGT1A3 or UGT1A7 or UGT1A4
   Evidence: PMID 16029066, 1352222, 18378273 Closed in the default model.

508. LSTNM7itr
   Losartan-N2-glucuronide / Losartan-M7 [endoplasmic reticulum] → Losartan-N2-glucuronide / Losartan-M7 [cytosol] Closed in the default model.

509. reconversion of open acid form to lactone form of lovastatin
   ATP + lovastatin-hydroxyacid form → AMP + PPi + lovastatin lactone form  (cytosol)
   Evidence: PMID 11560866, 7905377, 11950779 Closed in the default model.

510. conversion of pro-durg lovastatin to active hydroxyacid form in hepatocytes, EC 3.1.1.2
   H2O + lovastatin lactone form → H+ + lovastatin-hydroxyacid form  (cytosol)
   Genes: PON3
   Evidence: PMID 9929499, 15772423, 1929403 Closed in the default model.

511. efflux of lovastatin acid by P-gp from the enterocytes into lumen, EC 3.6.3.44
   ATP [cytosol] + H2O [cytosol] + lovastatin-hydroxyacid form [cytosol] → ADP [cytosol] + H+ [cytosol] + Pi [cytosol] + lovastatin-hydroxyacid form [extracellular]
   Genes: ABCB1
   Evidence: PMID 20103563 Closed in the default model.

512. LVSTACIDitr
   lovastatin-hydroxyacid form [cytosol] → lovastatin-hydroxyacid form [endoplasmic reticulum] Closed in the default model.

513. hydroxylation of lovastatin-hydroxyacid form to 6-beta-hydroxy-lovastatin-acid form, EC 1.14.13.-, 1.14.14.1
   H+ + NADPH + O2 + lovastatin-hydroxyacid form → H2O + NADP+ + 6'-beta-hydroxy-lovastatin-acid form  (endoplasmic reticulum)
   Genes: CYP3A5 or CYP2C8 or CYP3A4
   Evidence: PMID 15998357 Closed in the default model.

514. 6HLVSTACIDitr
   6'-beta-hydroxy-lovastatin-acid form [endoplasmic reticulum] → 6'-beta-hydroxy-lovastatin-acid form [cytosol] Closed in the default model.

515. hydroxylation of lovastatin-hydroxyacid form to 6-beta-hydroxy-lovastatin-acid form, EC 1.14.13.-, 1.14.14.1
   H+ + NADPH + O2 + lovastatin-hydroxyacid form → 2 H2O + NADP+ + 6'-exomethylene-lovastatin-acid form  (endoplasmic reticulum)
   Genes: CYP3A5 or CYP2C8 or CYP3A4
   Evidence: PMID 15998357 Closed in the default model.

516. 6MELVACIDitr
   6'-exomethylene-lovastatin-acid form [endoplasmic reticulum] → 6'-exomethylene-lovastatin-acid form [cytosol] Closed in the default model.

517. efflux of lovastatin lactone by P-gp from the enterocytes into lumen, EC 3.6.3.44
   ATP [cytosol] + H2O [cytosol] + lovastatin lactone form [cytosol] → ADP [cytosol] + H+ [cytosol] + Pi [cytosol] + lovastatin lactone form [extracellular]
   Genes: ABCB1
   Evidence: PMID 20103563 Closed in the default model.

518. uptake of lovastatin by enterocytes
   lovastatin lactone form [extracellular] → lovastatin lactone form [cytosol]
   Evidence: PMID 16714062 Closed in the default model.

519. LVSTitr
   lovastatin lactone form [cytosol] → lovastatin lactone form [endoplasmic reticulum] Closed in the default model.

520. oxidation of lovastatin to 3-hydroxy-lovastatin in hepatocytes, EC 1.14.13.-, 1.14.14.1
   H+ + NADPH + O2 + lovastatin lactone form → H2O + NADP+ + 3''-hydroxy-lovastatin lactone form  (endoplasmic reticulum)
   Genes: CYP3A5 or CYP2C8 or CYP3A4
   Evidence: PMID 1929403, 15998357, 11029845 Closed in the default model.

521. 3HLVSTitr
   3''-hydroxy-lovastatin lactone form [endoplasmic reticulum] → 3''-hydroxy-lovastatin lactone form [cytosol] Closed in the default model.

522. oxidation of lovastatin to 6-beta-hydroxy-lovastatin in hepatocytes, EC 1.14.13.-, 1.14.14.1
   H+ + NADPH + O2 + lovastatin lactone form → H2O + NADP+ + 6'-beta-hydroxy-lovastatin lactone form  (endoplasmic reticulum)
   Genes: CYP3A5 or CYP2C8 or CYP3A4
   Evidence: PMID 1929403, 15998357, 11029845 Closed in the default model.

523. 6HLVSTitr
   6'-beta-hydroxy-lovastatin lactone form [endoplasmic reticulum] → 6'-beta-hydroxy-lovastatin lactone form [cytosol] Closed in the default model.

524. oxidation of lovastatin to 6-exomethylene-lovastatin in hepatocytes, EC 1.14.13.-, 1.14.14.1
   H+ + NADPH + O2 + lovastatin lactone form → 2 H2O + NADP+ + 6'-exomethylene-lovastatin lactone form  (endoplasmic reticulum)
   Genes: CYP3A5 or CYP2C8 or CYP3A4
   Evidence: PMID 1929403, 15998357, 11029845 Closed in the default model.

525. 6MELVSTitr
   6'-exomethylene-lovastatin lactone form [endoplasmic reticulum] → 6'-exomethylene-lovastatin lactone form [cytosol] Closed in the default model.

526. efflux of midazolam-glucuronide into hepatic vein
   Midazolam-glucuronide [cytosol] → Midazolam-glucuronide [extracellular]
   Evidence: PMID 18256203, 7199324 Closed in the default model.

527. uptake of midazolam by enterocytes
   Midazolam [extracellular] → Midazolam [cytosol]
   Evidence: PMID 17498391 Closed in the default model.

528. efflux of midazolam by P-gp from the enterocytes into lumen, EC 3.6.3.44
   ATP [cytosol] + H2O [cytosol] + Midazolam [cytosol] → ADP [cytosol] + H+ [cytosol] + Pi [cytosol] + Midazolam [extracellular]
   Genes: ABCB1
   Evidence: PMID 12751631 Closed in the default model.

529. MDZitr
   Midazolam [cytosol] → Midazolam [endoplasmic reticulum] Closed in the default model.

530. MDZGLChr
   UDP-glucuronate + Midazolam → UDP + Midazolam-glucuronide  (endoplasmic reticulum) Closed in the default model.

531. MDZGLCitr
   Midazolam-glucuronide [endoplasmic reticulum] → Midazolam-glucuronide [cytosol] Closed in the default model.

532. efflux of pitavastatin by BCRP from the enterocytes into lumen
   ATP [cytosol] + H2O [cytosol] + pitavastatin [cytosol] → ADP [cytosol] + H+ [cytosol] + Pi [cytosol] + pitavastatin [extracellular]
   Genes: ABCG2 Closed in the default model.

533. uptake of pitavastatin by enterocytes
   HCO3- [cytosol] + pitavastatin [extracellular] → HCO3- [extracellular] + pitavastatin [cytosol]
   Genes: SLCO1A2 or SLCO2B1 Closed in the default model.

534. efflux of pitavastatin from enterocytes into portal blood
   pitavastatin [cytosol] → pitavastatin [extracellular]
   Evidence: PMID 17721009, 17657716, 17086094 Closed in the default model.

535. PTVSTitr
   pitavastatin [cytosol] → pitavastatin [endoplasmic reticulum] Closed in the default model.

536. glucuronidation of pitavastatin in hepatocytes, EC 2.4.1.17
   2 UDP-glucuronate + pitavastatin → 2 UDP + pitavastatin-glucuronide  (endoplasmic reticulum)
   Genes: UGT1A6 or UGT2B7 or UGT1A1 or UGT1A3 or UGT1A4
   Evidence: PMID 12519692, 15801541, 11950779 Closed in the default model.

537. spontaneous conversion of glucuronide to lactone form of pitavastatin in hepatocytes
   pitavastatin-glucuronide → 2 glucuronate + pitavastatin-lactone  (endoplasmic reticulum)
   Evidence: PMID 12519692, 15801541, 11950779 Closed in the default model.

538. hydrolysis of latone to free acid form of pitavastatin in hepatocytes, EC 3.1.1.2
   2 H2O + pitavastatin-lactone → 2 H+ + pitavastatin  (endoplasmic reticulum)
   Genes: PON3
   Evidence: PMID 12519692, 15801541, 11950779 Closed in the default model.

539. oxidation of pitavastatin to pitavastatin-M13 in hepatocytes, EC 1.14.13.-, 1.14.14.1
   H+ + NADPH + 2 O2 + pitavastatin → H2O2 + NADP+ + pitavastatin-M13  (endoplasmic reticulum)
   Genes: CYP2C9 or CYP2C8
   Evidence: PMID 12519692, 10077432 Closed in the default model.

540. PTVSTM13itr
   pitavastatin-M13 [endoplasmic reticulum] → pitavastatin-M13 [cytosol] Closed in the default model.

541. PTVSTM13te
   pitavastatin-M13 [cytosol] → pitavastatin-M13 [extracellular] Closed in the default model.

542. oxidation of pitavastatin to pitavastatin-M3 in hepatocytes, EC 1.14.13.-
   O2 + pitavastatin → 2 H2O + pitavastatin-M3  (endoplasmic reticulum)
   Genes: CYP3A4
   Evidence: PMID 12519692, 10077432 Closed in the default model.

543. PTVSTLACitr
   pitavastatin-lactone [endoplasmic reticulum] → pitavastatin-lactone [cytosol] Closed in the default model.

544. exit of pravastatin-lactone into hepatic vein
   pitavastatin-lactone [cytosol] → pitavastatin-lactone [extracellular]
   Evidence: PMID 12519692, 22356292 Closed in the default model.

545. pravastatin efflux into lumen for excretion into feces
   ATP [cytosol] + H2O [cytosol] + pravastatin [cytosol] → ADP [cytosol] + H+ [cytosol] + Pi [cytosol] + pravastatin [extracellular]
   Genes: ABCC2 or ABCG2
   Evidence: PMID 17177112
   Rhea 63909, 63908 Closed in the default model.

546. uptake of pravastatin by enterocytes via proton coupled mechanism
   H+ [extracellular] + pravastatin [extracellular] → H+ [cytosol] + pravastatin [cytosol]
   Evidence: PMID 11192473, 1680649, 11192473 Closed in the default model.

547. pravastatin exit into portal blood
   pravastatin [cytosol] ⇌ pravastatin [extracellular]
   Evidence: PMID 11192473

548. uptake of pravastatin by enterocytes
   HCO3- [cytosol] + pravastatin [extracellular] → HCO3- [extracellular] + pravastatin [cytosol]
   Genes: SLCO2B1
   Evidence: PMID 12724351 Closed in the default model.

549. PVSitr
   pravastatin [cytosol] ⇌ pravastatin [endoplasmic reticulum]

550. glucuronidation of pravastatin in hepatocytes
   UDP-glucuronate + pravastatin → H+ + UDP + pravastatin glucuronide  (endoplasmic reticulum)
   Evidence: PMID 1680649, 11950779 Closed in the default model.

551. PVSGLUCitr
   pravastatin glucuronide [endoplasmic reticulum] → pravastatin glucuronide [cytosol] Closed in the default model.

552. efflux of pravastatin glucuronide into bile
   ATP [cytosol] + H2O [cytosol] + pravastatin glucuronide [cytosol] → ADP [cytosol] + H+ [cytosol] + Pi [cytosol] + pravastatin glucuronide [extracellular]
   Genes: ABCC2 or ABCB11 or ABCG2
   Evidence: PMID 16714062, 17177112 Closed in the default model.

553. exit of pravastatin glucuronide into hepatic vein
   pravastatin glucuronide [cytosol] → pravastatin glucuronide [extracellular]
   Evidence: PMID 1680649, 11192473, 9804052, 16714062, 18563955 Closed in the default model.

554. formation of triol metabolite of pravastatin in hepatocytes, EC 1.14.13.-
   2 H+ + 2 NADPH + 2 O2 + pravastatin → H2O2 + 2 NADP+ + triol metabolite of pravastatin  (endoplasmic reticulum)
   Genes: CYP3A4
   Evidence: PMID 9929499, 1680649, 9804052, 11192474 Closed in the default model.

555. TRIPVSitr
   triol metabolite of pravastatin [endoplasmic reticulum] → triol metabolite of pravastatin [cytosol] Closed in the default model.

556. efflux of triol metabolite of pravastatin into bile
   ATP [cytosol] + H2O [cytosol] + triol metabolite of pravastatin [cytosol] → ADP [cytosol] + H+ [cytosol] + Pi [cytosol] + triol metabolite of pravastatin [extracellular]
   Genes: ABCC2 or ABCB11 or ABCG2
   Evidence: PMID 16714062, 17177112 Closed in the default model.

557. exit of triol metabolite of pravastatin into hepatic vein
   triol metabolite of pravastatin [cytosol] → triol metabolite of pravastatin [extracellular]
   Evidence: PMID 1680649, 11192473, 9804052, 16714062, 18563955 Closed in the default model.

558. efflux of simvastatin dihydroxy acid form into bile
   ATP [cytosol] + H2O [cytosol] + simvastatin dihydroxy acid form [cytosol] → ADP [cytosol] + H+ [cytosol] + Pi [cytosol] + simvastatin dihydroxy acid form [extracellular]
   Genes: ABCB1 Closed in the default model.

559. beta-glucuronidation of simvastatin-acyl-glucuronide to simvastatin dihydroxy acid form, EC 3.2.1.31
   H2O + simvastatin-acyl-glucuronide → glucuronate + H+ + simvastatin dihydroxy acid form  (endoplasmic reticulum)
   Genes: GUSB
   Evidence: PMID 11950779

560. glucuronidation of the open acid form of simvastatin, EC 2.4.1.17
   UDP-glucuronate + simvastatin dihydroxy acid form → UDP + simvastatin-acyl-glucuronide  (endoplasmic reticulum)
   Genes: UGT1A1 or UGT1A3
   Evidence: PMID 11950779

561. spontaneous conversion of glucuronide to lactone form of simvastatin
   simvastatin-acyl-glucuronide → glucuronate + simvastatin lactone form  (endoplasmic reticulum)
   Evidence: PMID 11950779 Closed in the default model.

562. efflux of simvastatin dihydroxy acid form into hepatic vein
   simvastatin dihydroxy acid form [cytosol] → simvastatin dihydroxy acid form [extracellular]
   Evidence: PMID 1971563 Closed in the default model.

563. efflux of simvastatin by P-gp from the enterocytes into lumen, EC 3.6.3.44
   ATP [cytosol] + H2O [cytosol] + simvastatin lactone form [cytosol] → ADP [cytosol] + H+ [cytosol] + Pi [cytosol] + simvastatin lactone form [extracellular]
   Genes: ABCB1
   Evidence: PMID 15616150 Closed in the default model.

564. uptake of simvastatin by enterocytes
   simvastatin lactone form [extracellular] → simvastatin lactone form [cytosol]
   Evidence: PMID 16714062 Closed in the default model.

565. conversion of simvastatin pro-drug to active form, EC 3.1.1.2
   H2O + simvastatin lactone form → H+ + simvastatin dihydroxy acid form  (cytosol)
   Genes: PON3
   Evidence: PMID 1976071, 9321523, 1971563, 11950779 Closed in the default model.

566. conversion of open acid form to lactone form of simvastatin
   ATP + simvastatin dihydroxy acid form → AMP + PPi + simvastatin lactone form  (cytosol)
   Evidence: PMID 11950779 Closed in the default model.

567. SMVitr
   simvastatin lactone form [cytosol] → simvastatin lactone form [endoplasmic reticulum] Closed in the default model.

568. SMVACIDitr
   simvastatin dihydroxy acid form [cytosol] → simvastatin dihydroxy acid form [endoplasmic reticulum] Closed in the default model.

569. uptake of simvastatin by hepatocytes
   HCO3- [cytosol] + simvastatin lactone form [extracellular] → HCO3- [extracellular] + simvastatin lactone form [cytosol]
   Genes: SLCO1B1
   Evidence: PMID 21245207, 19785645, 21942630 Closed in the default model.

570. uptake of tacrolimus by enterocytes
   Tacrolimus [extracellular] → Tacrolimus [cytosol]
   Evidence: PMID 12676880 Closed in the default model.

571. efflux of tacrolimus into intestinal lumen by P-gp
   ATP [cytosol] + H2O [cytosol] + Tacrolimus [cytosol] → ADP [cytosol] + H+ [cytosol] + Pi [cytosol] + Tacrolimus [extracellular]
   Genes: ABCB1 Closed in the default model.

572. TACRitr
   Tacrolimus [cytosol] → Tacrolimus [endoplasmic reticulum] Closed in the default model.

Subsystem: Drug metabolism